Glyoxylate and dicarboxylate metabolism - Rhodopseudomonas palustris HaA2
KEGG pathway rpb00630
Organism: Rhodopseudomonas palustris HaA2 (Prokaryotes > Bacteria > Alphaproteobacteria > Rhodopseudomonas)
Projected from a reference pathway through KEGG orthologs, so not all of it need apply to this organism.
Class: Metabolism > Carbohydrate metabolism

## Glyoxylate cycle (module M00012, complete in this genome)
1. Acetyl-CoA + Oxaloacetate <=> Citrate. Citrate + CoA <=> Acetyl-CoA + H2O + Oxaloacetate (R00351, EC 2.3.3.1). Catalysed by citrate synthase: RPB_2813.
2. Citrate <=> cis-Aconitate. Citrate <=> cis-Aconitate + H2O (R01325, EC 4.2.1.3). Catalysed by aconitate hydratase A / 2-methylisocitrate dehydratase: RPB_0291.
3. cis-Aconitate <=> Isocitrate. Isocitrate <=> cis-Aconitate + H2O (R01900, EC 4.2.1.3). Catalysed by aconitate hydratase A / 2-methylisocitrate dehydratase: RPB_0291.
4. Isocitrate => Glyoxylate. Isocitrate <=> Succinate + Glyoxylate (R00479, EC 4.1.3.1). Catalysed by isocitrate/methylisocitrate lyase: RPB_4199.
5. Acetyl-CoA + Glyoxylate <=> (S)-Malate. (S)-Malate + CoA <=> Acetyl-CoA + H2O + Glyoxylate (R00472, EC 2.3.3.9). Catalysed by malate synthase: RPB_1395.
6. (S)-Malate <=> Oxaloacetate. (S)-Malate + NAD+ <=> Oxaloacetate + NADH + H+ (R00342, EC 1.1.1.37). Catalysed by malate dehydrogenase: RPB_0281.

## Propanoyl-CoA metabolism, propanoyl-CoA => succinyl-CoA (module M00741, complete in this genome)
1. Propanoyl-CoA => (S)-Methylmalonyl-CoA. ATP + Propanoyl-CoA + HCO3- <=> ADP + Orthophosphate + (S)-Methylmalonyl-CoA (R01859, EC 6.4.1.3). Catalysed by propionyl-CoA carboxylase alpha subunit: RPB_2367; propionyl-CoA carboxylase beta subunit: RPB_2342.
2. (S)-Methylmalonyl-CoA => (R)-Methylmalonyl-CoA. (R)-Methylmalonyl-CoA <=> (S)-Methylmalonyl-CoA (R02765, EC 5.1.99.1). Catalysed by methylmalonyl-CoA/ethylmalonyl-CoA epimerase: RPB_2590.
3. (R)-Methylmalonyl-CoA <=> Succinyl-CoA (R00833, EC 5.4.99.2). Catalysed by methylmalonyl-CoA mutase: RPB_3536, RPB_3538.

## Photorespiration (module M00532, partly present)
1. D-Ribulose 1,5-bisphosphate => 2-Phosphoglycolate + 3-Phospho-D-glycerate. D-Ribulose 1,5-bisphosphate + Oxygen <=> 3-Phospho-D-glycerate + 2-Phosphoglycolate (R03140, EC 4.1.1.39). Catalysed by ribulose-bisphosphate carboxylase large chain: RPB_0300, RPB_0951, RPB_3964; ribulose-bisphosphate carboxylase small chain: RPB_3963.
2. 2-Phosphoglycolate => Glycolate. 2-Phosphoglycolate + H2O <=> Glycolate + Orthophosphate (R01334, EC 3.1.3.18). Catalysed by phosphoglycolate phosphatase: RPB_2065, RPB_2643, RPB_3387.
3. Glycolate + Oxygen <=> Glyoxylate + Hydrogen peroxide (R00475, EC 1.1.3.15). Catalysed by glycolate dehydrogenase FAD-linked subunit: RPB_1827; glycolate dehydrogenase FAD-binding subunit: RPB_1828; glycolate dehydrogenase iron-sulfur subunit: RPB_1829.
4. Hydrogen peroxide => Oxygen. 2 Hydrogen peroxide <=> Oxygen + 2 H2O (R00009, EC 1.11.1.6). Catalysed by catalase: RPB_0721.
5. From the product of step 3: Glyoxylate + L-Glutamate => 2-Oxoglutarate + Glycine. Glycine + 2-Oxoglutarate <=> Glyoxylate + L-Glutamate (R00372, EC 2.6.1.44). Catalysed by alanine-glyoxylate transaminase / serine-glyoxylate transaminase / serine-pyruvate transaminase: RPB_4629.
- Alternative to step 5: Glyoxylate => Glycine. L-Alanine + Glyoxylate <=> Pyruvate + Glycine (R00369, EC 2.6.1.44). Catalysed by alanine-glyoxylate transaminase / serine-glyoxylate transaminase / serine-pyruvate transaminase: RPB_4629.
6. Glycine => L-Serine. 5,10-Methylenetetrahydrofolate + Glycine + H2O <=> Tetrahydrofolate + L-Serine (R00945, EC 2.1.2.1). Catalysed by glycine hydroxymethyltransferase: RPB_2634.
7. L-Serine + Glyoxylate <=> Hydroxypyruvate + Glycine (R00588, EC 2.6.1.45). Catalysed by alanine-glyoxylate transaminase / serine-glyoxylate transaminase / serine-pyruvate transaminase: RPB_4629.
8. Hydroxypyruvate => D-Glycerate. D-Glycerate + NAD+ <=> Hydroxypyruvate + NADH + H+ (R01388, EC 1.1.1.26, 1.1.1.81). Catalysed by glyoxylate reductase: RPB_0616; glyoxylate/hydroxypyruvate reductase: RPB_1647. Alternatively: D-Glycerate + NADP+ <=> Hydroxypyruvate + NADPH + H+ (R01392, EC 1.1.1.79, 1.1.1.81). Catalysed by glyoxylate/hydroxypyruvate reductase: RPB_1647.
9. D-Glycerate => 3-Phospho-D-glycerate. Reaction R01514. No gene is listed for this step.
10. From the product of step 7: Glycine => Ammonia. Glycine + Tetrahydrofolate + NAD+ <=> 5,10-Methylenetetrahydrofolate + Ammonia + CO2 + NADH + H+ (R01221, EC 1.4.1.27). Catalysed by glycine cleavage system P protein (glycine dehydrogenase): RPB_3740; dihydrolipoyl dehydrogenase: RPB_0274, RPB_2766; glycine cleavage system T protein (aminomethyltransferase): RPB_3738; glycine cleavage system H protein: RPB_3739.

## Further reactions
- Acetyl-CoA => Acetoacetyl-CoA. 2 Acetyl-CoA <=> CoA + Acetoacetyl-CoA (R00238, EC 2.3.1.9). Catalysed by acetyl-CoA C-acetyltransferase: RPB_0509, RPB_2101, RPB_2350, RPB_3607, RPB_4151, RPB_4605.
- Acetoacetyl-CoA => (R)-3-Hydroxybutanoyl-CoA. (R)-3-Hydroxybutanoyl-CoA + NADP+ <=> Acetoacetyl-CoA + NADPH + H+ (R01977, EC 1.1.1.36). Catalysed by acetoacetyl-CoA reductase: RPB_0508.
- (2S)-Ethylmalonyl-CoA <=> (2R)-Ethylmalonyl-CoA (R09979, EC 5.1.99.1). Catalysed by methylmalonyl-CoA/ethylmalonyl-CoA epimerase: RPB_2590.
- Oxalate => Formate. Oxalate <=> Formate + CO2 (R00522, EC 4.1.1.2). Catalysed by oxalate decarboxylase: RPB_0200.
- Formate <=> CO2. Formate + NAD+ <=> H+ + CO2 + NADH (R00519, EC 1.17.1.9). Catalysed by formate dehydrogenase major subunit: RPB_0724; formate dehydrogenase iron-sulfur subunit: RPB_0725; formate dehydrogenase subunit delta: RPB_0722; formate dehydrogenase subunit gamma: RPB_0726.
- Formyl-CoA => Oxalyl-CoA + Formate. Formyl-CoA + Oxalate <=> Formate + Oxalyl-CoA (R07290, EC 2.8.3.16). Catalysed by formyl-CoA transferase: RPB_3427.
- Glycolate <=> Glyoxylate. Glycolate + NADP+ <=> Glyoxylate + NADPH + H+ (R00465, EC 1.1.1.79). Catalysed by glyoxylate/hydroxypyruvate reductase: RPB_1647.
- Glycolate => Glyoxylate. Glycolate + Acceptor <=> Glyoxylate + Reduced acceptor (R00476, EC 1.1.99.14). Catalysed by glycolate dehydrogenase FAD-linked subunit: RPB_1827; glycolate dehydrogenase FAD-binding subunit: RPB_1828; glycolate dehydrogenase iron-sulfur subunit: RPB_1829.
- Glycolate <=> Glyoxylate. Glycolate + NAD+ <=> Glyoxylate + NADH + H+ (R00717, EC 1.1.1.26). Catalysed by glyoxylate reductase: RPB_0616.
- L-Glutamate => L-Glutamine. ATP + L-Glutamate + Ammonia <=> ADP + Orthophosphate + L-Glutamine (R00253, EC 6.3.1.2). Catalysed by glutamine synthetase: RPB_1405, RPB_2269, RPB_2558.
- D-Glycerate => 2-Phospho-D-glycerate. D-Glycerate + ATP <=> 2-Phospho-D-glycerate + ADP (R08572, EC 2.7.1.165). Catalysed by glycerate 2-kinase: RPB_3567.
- Acetate => Acetyl-CoA. ATP + Acetate + CoA <=> AMP + Diphosphate + Acetyl-CoA (R00235, EC 6.2.1.1). Catalysed by acetyl-CoA synthetase: RPB_0319, RPB_2123.
- N-Formylderivatives => Formate. Formamide + H2O <=> Formate + Ammonia (R00524, EC 3.5.1.49). Catalysed by formamidase: RPB_1257.
- N-Formylderivatives => Formate. 10-Formyltetrahydrofolate + H2O <=> Formate + Tetrahydrofolate (R00944, EC 3.5.1.10). Catalysed by formyltetrahydrofolate deformylase: RPB_1145, RPB_1577.
- meso-Tartaric acid <=> 2-Hydroxy-3-oxosuccinate. meso-Tartaric acid + NAD+ <=> 2-Hydroxy-3-oxosuccinate + NADH + H+ (R02545, EC 1.1.1.93). Catalysed by tartrate dehydrogenase/decarboxylase / D-malate dehydrogenase: RPB_3626.
- (R,R)-Tartaric acid <=> 2-Hydroxy-3-oxosuccinate. (R,R)-Tartaric acid + NAD+ <=> 2-Hydroxy-3-oxosuccinate + NADH + H+ (R06180, EC 1.1.1.93). Catalysed by tartrate dehydrogenase/decarboxylase / D-malate dehydrogenase: RPB_3626.

## Modules complete in this genome
- Glyoxylate cycle (M00012)
- Propanoyl-CoA metabolism, propanoyl-CoA => succinyl-CoA (M00741)
- Glycine cleavage system (M00621)
